The Consensus Genome-Scale Metabolic Model of Yeast (hongzhonglu/digital_cell_course): Valine, leucine and isoleucine metabolism
Organism: Saccharomyces cerevisiae S288C
23 reactions and 12 genes.

1. 2-aceto-2-hydroxybutanoate synthase, EC 2.2.1.6
   2-oxobutanoate + H+ + pyruvate => (S)-2-acetyl-2-hydroxybutanoate + CO2  (mitochondrion)
   Genes: (ILV6 [YCL009C] and ILV2 [YMR108W]) or ILV2 [YMR108W]
   Evidence: PMID 8972574

2. ketol-acid reductoisomerase (2-aceto-2-hydroxybutanoate), EC 1.1.1.86
   (S)-2-acetyl-2-hydroxybutanoate + H+ + NADPH => (2R,3R)-2,3-dihydroxy-3-methylpentanoate + NADP(+)  (mitochondrion)
   Genes: ILV5 [YLR355C]
   Evidence: PMID 3027658

3. dihydroxy-acid dehydratase (2,3-dihydroxy-3-methylpentanoate), EC 4.2.1.9
   (2R,3R)-2,3-dihydroxy-3-methylpentanoate => (S)-3-methyl-2-oxopentanoate + H2O  (mitochondrion)
   Genes: ILV3 [YJR016C]
   Evidence: PMID 14576278

4. isoleucine transaminase, EC 2.6.1.42
   2-oxoglutarate + L-isoleucine <=> (S)-3-methyl-2-oxopentanoate + L-glutamate  (mitochondrion)
   Genes: BAT1 [YHR208W]
   Evidence: PMID 8798704

5. leucine transaminase, EC 2.6.1.42
   2-oxoglutarate + L-leucine <=> 4-methyl-2-oxopentanoate + L-glutamate  (mitochondrion)
   Genes: BAT1 [YHR208W]
   Evidence: PMID 8798704

6. valine transaminase, mitochondiral, EC 2.6.1.42
   2-oxoglutarate + L-valine <=> 3-methyl-2-oxobutanoate + L-glutamate  (mitochondrion)
   Genes: BAT1 [YHR208W]
   Evidence: PMID 9748245

7. 2-isopropylmalate synthase, EC 2.3.3.13
   3-methyl-2-oxobutanoate + acetyl-CoA + H2O => 2-isopropylmalate + CoA + H+  (mitochondrion)
   Genes: LEU4 [YNL104C]
   Evidence: PMID 6090272

8. 2-oxo-4-methyl-3-carboxypentanoate decarboxylation, EC 2.6.1.42
   (2S)-2-isopropyl-3-oxosuccinate + H+ => 4-methyl-2-oxopentanoate + CO2  (mitochondrion)

9. 3-isopropylmalate dehydratase, EC 4.2.1.33
   (2R,3S)-3-isopropylmalate <=> 2-isopropylmaleic acid + H2O  (cytoplasm)
   Genes: LEU1 [YGL009C]
   Evidence: PMID 3071717

10. 2-isopropylmalate hydratase, EC 4.2.1.33
   2-isopropylmaleic acid + H2O <=> 2-isopropylmalate  (cytoplasm)
   Genes: LEU1 [YGL009C]
   Evidence: PMID 3071717

11. 3-isopropylmalate dehydrogenase, EC 1.1.1.85
   (2R,3S)-3-isopropylmalate + NAD => (2S)-2-isopropyl-3-oxosuccinate + H+ + NADH  (cytoplasm)
   Genes: LEU2 [YCL018W]
   Evidence: PMID 6297759

12. 2-oxo-4-methyl-3-carboxypentanoate decarboxylation, EC 2.6.1.42
   (2S)-2-isopropyl-3-oxosuccinate + H+ => 4-methyl-2-oxopentanoate + CO2  (cytoplasm)

13. leucine transaminase, EC 2.6.1.42
   2-oxoglutarate + L-leucine <=> 4-methyl-2-oxopentanoate + L-glutamate  (cytoplasm)
   Genes: BAT2 [YJR148W]
   Evidence: PMID 9748245

14. isoleucine transaminase, EC 2.6.1.42
   2-oxoglutarate + L-isoleucine <=> (S)-3-methyl-2-oxopentanoate + L-glutamate  (cytoplasm)
   Genes: BAT2 [YJR148W]
   Evidence: PMID 8798704

15. valine transaminase, EC 2.6.1.42
   2-oxoglutarate + L-valine <=> 3-methyl-2-oxobutanoate + L-glutamate  (cytoplasm)
   Genes: BAT2 [YJR148W]
   Evidence: PMID 9748245

16. 2-isopropylmalate synthase, EC 2.3.3.13
   3-methyl-2-oxobutanoate + acetyl-CoA + H2O => 2-isopropylmalate + CoA + H+  (cytoplasm)
   Genes: LEU4 [YNL104C] or LEU9 [YOR108W]
   Evidence: PMID 6090272

17. acetolactate synthase, EC 2.2.1.6
   H+ + 2 pyruvate => 2-acetyllactic acid + CO2  (mitochondrion)
   Genes: (ILV6 [YCL009C] and ILV2 [YMR108W]) or ILV2 [YMR108W]
   Evidence: PMID 8972574

18. acetohydroxy acid isomeroreductase, EC 1.1.1.86
   2-acetyllactic acid + H+ + NADPH => (R)-2,3-dihydroxy-3-methylbutanoate + NADP(+)  (mitochondrion)
   Genes: ILV5 [YLR355C]
   Evidence: PMID 8972574

19. dihydroxy-acid dehydratase (2,3-dihydroxy-3-methylbutanoate), EC 4.2.1.9
   (R)-2,3-dihydroxy-3-methylbutanoate => 3-methyl-2-oxobutanoate + H2O  (mitochondrion)
   Genes: ILV3 [YJR016C]
   Evidence: PMID 14576278

20. 3-Hydroxy-2-methylpropanoyl-CoA hydrolase, EC 3.1.2.4
   H2O + 3-hydroxy-2-methylpropanoyl-CoA => CoA + H+ + 3-hydroxy-2-methylpropanoate  (mitochondrion)
   Genes: EHD3 [YDR036C]
   Note: added after new annotation (PR #142) | rxnDirection curated (PR #227)

21. (S)-Methylmalonate semialdehyde:NAD+ oxidoreductase, EC 1.2.1.3
   H2O + NAD + (S)-Methylmalonate semialdehyde <=> 2 H+ + NADH + Methylmalonate  (cytoplasm)
   Genes: HFD1 [YMR110C]
   Note: added after new annotation (PR #142)

22. (2R,3S)-3-methylmalate:NAD+ oxidoreductase, EC 1.1.1.-, 1.1.1.85
   NAD + (2R,3S)-3-methylmalate => 2-oxobutanoate + CO2 + NADH  (cytoplasm)
   Note: metabolites observed in metabolomics data (PR #156)

23. (S)-3-hydroxyisobutyryl-CoA hydrolase, EC 3.1.2.4
   H2O + 3-hydroxyisobutyryl-CoA <=> CoA + H+ + 3-hydroxyisobutyrate  (mitochondrion)
   Genes: EHD3 [YDR036C]
   Note: New rxns from databases curation (PR #304)